stearate biosynthesis II (bacteria and plants) in an organism or community that the file does not name
Subsystem of BU (cumbof/muODE), a genome-scale metabolic model of an organism or community that the file does not name. It holds 114 reactions and 10 genes.

1. Butanoate:CoA ligase (AMP-forming), EC 6.2.1.2, 6.2.1.3
   ATP + CoA + Butyrate -> H+ + AMP + PPi + Butyryl-CoA  (cytosol)
   Genes: CP102263_1_461 or CP102263_1_597 or CP102263_1_758

2. Palmitate:CoA ligase (AMP-forming), EC 6.2.1.2, 6.2.1.3
   ATP + CoA + Palmitate -> H+ + AMP + PPi + Palmitoyl-CoA  (cytosol)
   Genes: CP102263_1_461 or CP102263_1_597 or CP102263_1_758

3. FACOAL140(ISO), EC 6.2.1.2, 6.2.1.3
   ATP + CoA + fa1 -> AMP + PPi + fa1coa  (cytosol)
   Genes: CP102263_1_461 or CP102263_1_597 or CP102263_1_758

4. FACOAL150(anteiso), EC 6.2.1.2, 6.2.1.3
   ATP + CoA + fa4 -> AMP + PPi + fa4coa  (cytosol)
   Genes: CP102263_1_461 or CP102263_1_597 or CP102263_1_758

5. FACOAL150(ISO), EC 6.2.1.2, 6.2.1.3
   ATP + CoA + fa3 -> AMP + PPi + fa3coa  (cytosol)
   Genes: CP102263_1_461 or CP102263_1_597 or CP102263_1_758

6. FACOAL160(ISO), EC 6.2.1.2, 6.2.1.3
   ATP + CoA + fa6 -> AMP + PPi + fa6coa  (cytosol)
   Genes: CP102263_1_461 or CP102263_1_597 or CP102263_1_758

7. FACOAL170(anteiso), EC 6.2.1.2, 6.2.1.3
   ATP + CoA + fa12 -> AMP + PPi + fa12coa  (cytosol)
   Genes: CP102263_1_461 or CP102263_1_597 or CP102263_1_758

8. FACOAL170(ISO), EC 6.2.1.2, 6.2.1.3
   ATP + CoA + fa11 -> AMP + PPi + fa11coa  (cytosol)
   Genes: CP102263_1_461 or CP102263_1_597 or CP102263_1_758

9. Dodecanoyl-[acyl-carrier protein]:malonyl-CoA C-acyltransferase(decarboxylating, oxoacyl- and enoyl-reducing), EC 2.3.1.85, 2.3.1.86
   H+ + NADH + (2E)-Dodecenoyl-[acp] -> NAD + Dodecanoyl-ACP  (cytosol)
   Genes: CP102263_1_461 or CP102263_1_597 or CP102263_1_758

10. dodecanoyl-[acyl-carrier-protein]:malonyl-[acyl-carrier-protein] C-acyltransferase (decarboxylating), EC 2.3.1.85, 2.3.1.86
   H+ + Dodecanoyl-ACP + Malonyl-acyl-carrierprotein- -> CO2 + 3-oxotetradecanoyl-acp + ACP  (cytosol)
   Genes: CP102263_1_1117 or CP102263_1_3416 or CP102263_1_368 or CP102263_1_461 or CP102263_1_597 or CP102263_1_758

11. (3R)-3-Hydroxytetradecanoyl-[acyl-carrier-protein]:NADP+ oxidoreductase, EC 2.3.1.85, 2.3.1.86
   NADP + HMA <-> H+ + NADPH + 3-oxotetradecanoyl-acp  (cytosol)
   Genes: CP102263_1_1334 or CP102263_1_461 or CP102263_1_597 or CP102263_1_758

12. Dodecanoyl-[acyl-carrier-protein] hydrolase, EC 3.1.2.21
   H2O + Dodecanoyl-ACP -> H+ + ACP + ddca  (cytosol)
   Genes: CP102263_1_1448 or CP102263_1_3576

13. acyl-coenzyme A ligase, EC 6.2.1.2, 6.2.1.3
   ATP + CoA + ddca -> H+ + AMP + PPi + Lauroyl-CoA  (cytosol)
   Genes: CP102263_1_461 or CP102263_1_597 or CP102263_1_758

14. (3R)-3-Hydroxybutanoyl-[acyl-carrier-protein] hydro-lyase, EC 4.2.1.59
   (R)-3-Hydroxybutanoyl-[acyl-carrier protein] -> H2O + But-2-enoyl-[acyl-carrier protein]  (cytosol)
   Genes: CP102263_1_1678

15. Butyryl-[acyl-carrier protein]:malonyl-CoA C-acyltransferase(decarboxylating, oxoacyl- and enoyl-reducing), EC 2.3.1.85, 2.3.1.86
   H+ + NADH + But-2-enoyl-[acyl-carrier protein] -> NAD + Butyryl-ACP  (cytosol)
   Genes: CP102263_1_461 or CP102263_1_597 or CP102263_1_758

16. butyryl-[acyl-carrier protein]:malonyl-[acyl-carrier-protein] C-acyltransferase (decarboxylating), EC 2.3.1.85, 2.3.1.86
   H+ + Butyryl-ACP + Malonyl-acyl-carrierprotein- -> CO2 + 3-Oxohexanoyl-[acp] + ACP  (cytosol)
   Genes: CP102263_1_1117 or CP102263_1_3416 or CP102263_1_368 or CP102263_1_461 or CP102263_1_597 or CP102263_1_758

17. (3R)-3-Hydroxyhexanoyl-[acyl-carrier-protein]:NADP+ oxidoreductase, EC 2.3.1.85, 2.3.1.86
   NADP + D-3-Hydroxyhexanoyl-[acp] <-> H+ + NADPH + 3-Oxohexanoyl-[acp]  (cytosol)
   Genes: CP102263_1_1334 or CP102263_1_461 or CP102263_1_597 or CP102263_1_758

18. 3-hydroxyacyl-[acyl-carrier-protein] dehydratase (n-C4:0), EC 4.2.1.59
   (R)-3-Hydroxyacyl-[acyl-carrier protein] <-> H2O + But-2-enoyl-[acyl-carrier protein]  (cytosol)
   Genes: CP102263_1_1678

19. (3R)-3-Hydroxybutanoyl-[acyl-carrier-protein] hydro-lyase, EC 2.3.1.85, 2.3.1.86
   D-3-Hydroxyhexanoyl-[acp] <-> H2O + (2E)-Hexenoyl-[acp]  (cytosol)
   Genes: CP102263_1_1678 or CP102263_1_461 or CP102263_1_597 or CP102263_1_758

20. Hexanoyl-[acyl-carrier protein]:malonyl-CoA C-acyltransferase(decarboxylating, oxoacyl- and enoyl-reducing), EC 2.3.1.85, 2.3.1.86
   H+ + NADH + (2E)-Hexenoyl-[acp] -> NAD + Hexanoyl-ACP  (cytosol)
   Genes: CP102263_1_461 or CP102263_1_597 or CP102263_1_758

21. hexanoyl-[acyl-carrier protein]:malonyl-[acyl-carrier-protein] C-acyltransferase (decarboxylating), EC 2.3.1.85, 2.3.1.86
   H+ + Hexanoyl-ACP + Malonyl-acyl-carrierprotein- -> CO2 + 3-oxooctanoyl-acp + ACP  (cytosol)
   Genes: CP102263_1_1117 or CP102263_1_3416 or CP102263_1_368 or CP102263_1_461 or CP102263_1_597 or CP102263_1_758

22. (3R)-3-Hydroxyoctanoyl-[acyl-carrier-protein]:NADP+ oxidoreductase, EC 2.3.1.85, 2.3.1.86
   NADP + (R)-3-Hydroxyoctanoyl-[acyl-carrier protein] <-> H+ + NADPH + 3-oxooctanoyl-acp  (cytosol)
   Genes: CP102263_1_1334 or CP102263_1_461 or CP102263_1_597 or CP102263_1_758

23. (3R)-3-Hydroxypalmitoyl-[acyl-carrier-protein] hydro-lyase, EC 2.3.1.85, 2.3.1.86
   R-3-hydroxypalmitoyl-acyl-carrierprotein- <-> H2O + (2E)-Hexadecenoyl-[acp]  (cytosol)
   Genes: CP102263_1_1678 or CP102263_1_461 or CP102263_1_597 or CP102263_1_758

24. Hexadecanoyl-[acyl-carrier protein]:malonyl-CoA C-acyltransferase(decarboxylating, oxoacyl- and enoyl-reducing), EC 2.3.1.85, 2.3.1.86
   H+ + NADH + (2E)-Hexadecenoyl-[acp] -> NAD + hexadecanoyl-acp  (cytosol)
   Genes: CP102263_1_461 or CP102263_1_597 or CP102263_1_758

25. trans hexadecenoyl-[acp] reductase, EC 1.3.1.9
   H+ + NADH + (2E)-Hexadecenoyl-[acp] -> NAD + Palmitoyl-ACP  (cytosol)

26. 3-oxoacyl-[acyl-carrier-protein] synthase (n-C18:0), EC 2.3.1.179, 2.3.1.41
   H+ + Malonyl-acyl-carrierprotein- + Palmitoyl-ACP -> CO2 + ACP + 3-Oxooctadecanoyl-[acyl-carrier protein]  (cytosol)
   Genes: CP102263_1_1117

27. 3-oxoacyl-[acyl-carrier-protein] reductase (n-C18:0), EC 1.1.1.100
   H+ + NADPH + 3-Oxooctadecanoyl-[acyl-carrier protein] <-> NADP + R-3-Hydroxyoctadecanoyl-acyl-carrierprotein-  (cytosol)
   Genes: CP102263_1_1334

28. 3-hydroxyacyl-[acyl-carrier-protein] dehydratase (n-C18:0), EC 4.2.1.59
   R-3-Hydroxyoctadecanoyl-acyl-carrierprotein- -> H2O + trans-octadec-2-enoyl-[acyl-carrier protein]  (cytosol)
   Genes: CP102263_1_1678

29. (3R)-3-Hydroxybutanoyl-[acyl-carrier-protein] hydro-lyase, EC 2.3.1.85, 2.3.1.86
   (R)-3-Hydroxyoctanoyl-[acyl-carrier protein] -> H2O + (2E)-Octenoyl-[acp]  (cytosol)
   Genes: CP102263_1_1678 or CP102263_1_461 or CP102263_1_597 or CP102263_1_758

30. Octanoyl-[acyl-carrier protein]:malonyl-CoA C-acyltransferase(decarboxylating, oxoacyl- and enoyl-reducing), EC 2.3.1.85, 2.3.1.86
   H+ + NADH + (2E)-Octenoyl-[acp] -> NAD + Octanoyl-ACP  (cytosol)
   Genes: CP102263_1_461 or CP102263_1_597 or CP102263_1_758

31. Octanoyl-[acyl-carrier protein]:malonyl-[acyl-carrier-protein] C-acyltransferase (decarboxylating), EC 2.3.1.85, 2.3.1.86
   H+ + Octanoyl-ACP + Malonyl-acyl-carrierprotein- -> CO2 + 3-oxodecanoyl-acp + ACP  (cytosol)
   Genes: CP102263_1_1117 or CP102263_1_3416 or CP102263_1_368 or CP102263_1_461 or CP102263_1_597 or CP102263_1_758

32. (3R)-3-Hydroxydecanoyl-[acyl-carrier-protein]:NADP+ oxidoreductase, EC 2.3.1.85, 2.3.1.86
   H+ + NADPH + 3-oxodecanoyl-acp -> NADP + (R)-3-Hydroxydecanoyl-[acyl-carrier protein]  (cytosol)
   Genes: CP102263_1_1334 or CP102263_1_461 or CP102263_1_597 or CP102263_1_758

33. (3R)-3-Hydroxybutanoyl-[acyl-carrier-protein] hydro-lyase, EC 2.3.1.85, 2.3.1.86
   (R)-3-Hydroxydecanoyl-[acyl-carrier protein] <-> H2O + (2E)-Decenoyl-[acp]  (cytosol)
   Genes: CP102263_1_1678 or CP102263_1_461 or CP102263_1_597 or CP102263_1_758

34. Decanoyl-[acyl-carrier protein]:malonyl-CoA C-acyltransferase(decarboxylating, oxoacyl- and enoyl-reducing), EC 2.3.1.85, 2.3.1.86
   H+ + NADH + (2E)-Decenoyl-[acp] -> NAD + Decanoyl-ACP  (cytosol)
   Genes: CP102263_1_461 or CP102263_1_597 or CP102263_1_758

35. Decanoyl-[acyl-carrier protein]:malonyl-[acyl-carrier-protein] C-acyltransferase (decarboxylating), EC 2.3.1.85, 2.3.1.86
   H+ + Decanoyl-ACP + Malonyl-acyl-carrierprotein- -> CO2 + 3-oxododecanoyl-acp + ACP  (cytosol)
   Genes: CP102263_1_1117 or CP102263_1_3416 or CP102263_1_368 or CP102263_1_461 or CP102263_1_597 or CP102263_1_758

36. (3R)-3-Hydroxydodecanoyl-[acyl-carrier-protein]:NADP+ oxidoreductase, EC 2.3.1.85, 2.3.1.86
   NADP + D-3-Hydroxydodecanoyl-[acp] <-> H+ + NADPH + 3-oxododecanoyl-acp  (cytosol)
   Genes: CP102263_1_1334 or CP102263_1_461 or CP102263_1_597 or CP102263_1_758

37. fatty-acyl-ACP hydrolase, EC 3.1.2.14
   H2O + Decanoyl-ACP -> H+ + ACP + Decanoate  (cytosol)

38. fatty-acid--CoA ligase (decanoate), peroxisomal, EC 6.2.1.2, 6.2.1.3
   ATP + CoA + Decanoate -> H+ + AMP + PPi + Decanoyl-CoA  (cytosol)
   Genes: CP102263_1_461 or CP102263_1_597 or CP102263_1_758

39. fatty-acyl-ACP hydrolase, EC 3.1.2.14
   H2O + Octanoyl-ACP -> H+ + ACP + octanoate  (cytosol)

40. octanoyl-CoA ligase, EC 6.2.1.2, 6.2.1.3
   ATP + CoA + octanoate -> H+ + AMP + PPi + Octanoyl-CoA  (cytosol)
   Genes: CP102263_1_461 or CP102263_1_597 or CP102263_1_758

41. (3R)-3-Hydroxypalmitoyl-[acyl-carrier-protein] hydro-lyase, EC 2.3.1.85, 2.3.1.86
   HMA <-> H2O + (2E)-Tetradecenoyl-[acp]  (cytosol)
   Genes: CP102263_1_1678 or CP102263_1_461 or CP102263_1_597 or CP102263_1_758

42. Tetradecanoyl-[acyl-carrier protein]:malonyl-CoA C-acyltransferase(decarboxylating, oxoacyl- and enoyl-reducing), EC 2.3.1.85, 2.3.1.86
   H+ + NADH + (2E)-Tetradecenoyl-[acp] -> NAD + Myristoyl-ACP  (cytosol)
   Genes: CP102263_1_461 or CP102263_1_597 or CP102263_1_758

43. Tetradecanoyl-[acyl-carrier protein]:malonyl-[acyl-carrier-protein] C-acyltransferase (decarboxylating), EC 2.3.1.85, 2.3.1.86
   H+ + Myristoyl-ACP + Malonyl-acyl-carrierprotein- -> CO2 + 3-oxohexadecanoyl-acp + ACP  (cytosol)
   Genes: CP102263_1_1117 or CP102263_1_3416 or CP102263_1_368 or CP102263_1_461 or CP102263_1_597 or CP102263_1_758

44. (3R)-3-Hydroxypalmitoyl-[acyl-carrier-protein]:NADP+ oxidoreductase, EC 2.3.1.85, 2.3.1.86
   NADP + R-3-hydroxypalmitoyl-acyl-carrierprotein- <-> H+ + NADPH + 3-oxohexadecanoyl-acp  (cytosol)
   Genes: CP102263_1_1334 or CP102263_1_461 or CP102263_1_597 or CP102263_1_758

45. fatty-acyl-ACP hydrolase, EC 3.1.2.14
   H2O + Myristoyl-ACP -> H+ + ACP + Myristic acid  (cytosol)

46. acyl-coenzyme A ligase, EC 6.2.1.2, 6.2.1.3
   ATP + CoA + Myristic acid -> H+ + AMP + PPi + Myristoyl-CoA  (cytosol)
   Genes: CP102263_1_461 or CP102263_1_597 or CP102263_1_758

47. (3R)-3-Hydroxybutanoyl-[acyl-carrier protein]:NADP+ oxidoreductase, EC 2.3.1.85, 2.3.1.86
   NADP + (R)-3-Hydroxybutanoyl-[acyl-carrier protein] <-> H+ + NADPH + Acetoacetyl-ACP  (cytosol)
   Genes: CP102263_1_1334 or CP102263_1_461 or CP102263_1_597 or CP102263_1_758

48. Acyl-[acyl-carrier-protein]:malonyl-[acyl-carrier-protein] C-acyltransferase (decarboxylating), EC 2.3.1.85, 2.3.1.86
   H+ + Malonyl-acyl-carrierprotein- + Acetyl-ACP -> CO2 + Acetoacetyl-ACP + ACP  (cytosol)
   Genes: CP102263_1_1117 or CP102263_1_3416 or CP102263_1_368 or CP102263_1_461 or CP102263_1_597 or CP102263_1_758

49. 4-methyl-3-oxo-hexanoyl-ACP:NADP+ oxidoreductase, EC 1.1.1.100
   H+ + NADPH + 4-methyl-3-oxo-hexanoyl-ACP <-> NADP + 4-methyl-3-hydroxy-hexanoyl-ACP  (cytosol)
   Genes: CP102263_1_1334

50. 6-methyl-3-oxo-octanoyl-ACP:NADP+ oxidoreductase, EC 1.1.1.100
   H+ + NADPH + 6-methyl-3-oxo-octanoyl-ACP <-> NADP + 6-methyl-3-hydroxy-octanoyl-ACP  (cytosol)
   Genes: CP102263_1_1334

51. 8-methyl-3-oxo-decanoyl-ACP:NADP+ oxidoreductase, EC 1.1.1.100
   H+ + NADPH + 8-methyl-3-oxo-decanoyl-ACP <-> NADP + 8-methyl-3-hydroxy-decanoyl-ACP  (cytosol)
   Genes: CP102263_1_1334

52. 10-methyl-3-oxo-dodecanoyl-ACP:NADP+ oxidoreductase, EC 1.1.1.100
   H+ + NADPH + 10-methyl-3-oxo-dodecanoyl-ACP <-> NADP + 10-methyl-3-hydroxy-dodecanoyl-ACP  (cytosol)
   Genes: CP102263_1_1334

53. 12-methyl-3-oxo-tetra-decanoyl-ACP:NADP+ oxidoreductase, EC 1.1.1.100
   H+ + NADPH + 12-methyl-3-oxo-tetra-decanoyl-ACP <-> NADP + 12-methyl-3-hydroxy-tetra-decanoyl-ACP  (cytosol)
   Genes: CP102263_1_1334

54. 14-methyl-3-oxo-hexa-decanoyl-ACP:NADP+ oxidoreductase, EC 1.1.1.100
   H+ + NADPH + 14-methyl-3-oxo-hexa-decanoyl-ACP <-> NADP + 14-methyl-3-hydroxy-hexa-decanoyl-ACP  (cytosol)
   Genes: CP102263_1_1334

55. 5-methyl-3-oxo-hexanoyl-ACP:NADP+ oxidoreductase, EC 1.1.1.100
   H+ + NADPH + 5-methyl-3-oxo-hexanoyl-ACP <-> NADP + 5-methyl-3-hydroxy-hexanoyl-ACP  (cytosol)
   Genes: CP102263_1_1334

56. 7-methyl-3-oxo-octanoyl-ACP:NADP+ oxidoreductase, EC 1.1.1.100
   H+ + NADPH + 7-methyl-3-oxo-octanoyl-ACP <-> NADP + 7-methyl-3-hydroxy-octanoyl-ACP  (cytosol)
   Genes: CP102263_1_1334

57. 9-methyl-3-oxo-decanoyl-ACP:NADP+ oxidoreductase, EC 1.1.1.100
   H+ + NADPH + 9-methyl-3-oxo-decanoyl-ACP <-> NADP + 9-methyl-3-hydroxy-decanoyl-ACP  (cytosol)
   Genes: CP102263_1_1334

58. 11-methyl-3-oxo-dodecanoyl-ACP:NADP+ oxidoreductase, EC 1.1.1.100
   H+ + NADPH + 11-methyl-3-oxo-dodecanoyl-ACP <-> NADP + 11-methyl-3-hydroxy-dodecanoyl-ACP  (cytosol)
   Genes: CP102263_1_1334

59. 13-methyl-3-oxo-tetra-decanoyl-ACP:NADP+ oxidoreductase, EC 1.1.1.100
   H+ + NADPH + 13-methyl-3-oxo-tetra-decanoyl-ACP <-> NADP + 13-methyl-3-hydroxy-tetra-decanoyl-ACP  (cytosol)
   Genes: CP102263_1_1334

60. 15-methyl-3-oxo-hexa-decanoyl-ACP:NADP+ oxidoreductase, EC 1.1.1.100
   H+ + NADPH + 15-methyl-3-oxo-hexa-decanoyl-ACP <-> NADP + 15-methyl-3-hydroxy-hexa-decanoyl-ACP  (cytosol)
   Genes: CP102263_1_1334

61. 4-methyl-3-oxo-pentanoyl-ACP:NADP+ oxidoreductase, EC 1.1.1.100
   H+ + NADPH + 4-methyl-3-oxo-pentanoyl-ACP <-> NADP + 4-methyl-3-hydroxy-pentanoyl-ACP  (cytosol)
   Genes: CP102263_1_1334

62. 6-methyl-3-oxo-heptanoyl-ACP:NADP+ oxidoreductase, EC 1.1.1.100
   H+ + NADPH + 6-methyl-3-oxo-heptanoyl-ACP <-> NADP + 6-methyl-3-hydroxy-heptanoyl-ACP  (cytosol)
   Genes: CP102263_1_1334

63. 8-methyl-3-oxo-nonanoyl-ACP:NADP+ oxidoreductase, EC 1.1.1.100
   H+ + NADPH + 8-methyl-3-oxo-nonanoyl-ACP <-> NADP + 8-methyl-3-hydroxy-nonanoyl-ACP  (cytosol)
   Genes: CP102263_1_1334

64. 10-methyl-3-oxo-undecanoyl-ACP:NADP+ oxidoreductase, EC 1.1.1.100
   H+ + NADPH + 10-methyl-3-oxo-undecanoyl-ACP <-> NADP + 10-methyl-3-hydroxy-undecanoyl-ACP  (cytosol)
   Genes: CP102263_1_1334

65. 12-methyl-3-oxo-tridecanoyl-ACP:NADP+ oxidoreductase, EC 1.1.1.100
   H+ + NADPH + 12-methyl-3-oxo-tridecanoyl-ACP <-> NADP + 12-methyl-3-hydroxy-tridecanoyl-ACP  (cytosol)
   Genes: CP102263_1_1334

66. 14-methyl-3-oxo-pentadecanoyl-ACP:NADP+ oxidoreductase, EC 1.1.1.100
   H+ + NADPH + 14-methyl-3-oxo-pentadecanoyl-ACP <-> NADP + 14-methyl-3-hydroxy-pentadecanoyl-ACP  (cytosol)
   Genes: CP102263_1_1334

67. 3-Hydroxyoctodecanoyl-ACP:NADP+ oxidoreductase, EC 1.1.1.100
   H+ + NADPH + 3-Oxooctodecanoyl-ACP <-> NADP + 3-Hydroxyoctodecanoyl-ACP  (cytosol)
   Genes: CP102263_1_1334

68. acyl-[acyl-carrier-protein]:NAD+ oxidoreductase, EC 1.3.1.9
   H+ + NADH + trans-2,3-Dehydroacyl-[acyl-carrier protein] -> NAD + Acyl-[acyl-carrier protein]  (cytosol)

69. (3R)-3-Hydroxypalmitoyl-[acyl-carrier protein] hydro-lyase, EC 4.2.1.59
   R-3-hydroxypalmitoyl-acyl-carrierprotein- <-> H2O + 2-Hexadecenoyl-[acyl-carrier protein]  (cytosol)
   Genes: CP102263_1_1678

70. rxn07579, EC 1.3.1.9
   H+ + NADH + (2E)-Octadecenoyl-[acp] -> NAD + Stearoyl-[acyl-carrier protein]  (cytosol)

71. RXN-9548, EC 3.1.2.14
   H2O + Stearoyl-[acyl-carrier protein] -> H+ + ACP + ocdca  (cytosol)

72. acyl-coenzyme A ligase, EC 6.2.1.2, 6.2.1.3
   ATP + CoA + ocdca -> H+ + AMP + PPi + strcoa  (cytosol)
   Genes: CP102263_1_461 or CP102263_1_597 or CP102263_1_758

73. 3-oxoacyl-[acyl-carrier-protein] synthase (n-C12:1), EC 2.3.1.179, 2.3.1.41
   H+ + Malonyl-acyl-carrierprotein- + cis-dec-3-enoyl-[acyl-carrier protein] -> CO2 + ACP + 3-oxo-cis-dodec-5-enoyl-[acyl-carrier protein]  (cytosol)
   Genes: CP102263_1_1117

74. 3-oxoacyl-[acyl-carrier-protein] reductase (n-C12:1), EC 1.1.1.100
   H+ + NADPH + 3-oxo-cis-dodec-5-enoyl-[acyl-carrier protein] <-> NADP + (R)-3-hydroxy-cis-dodec-5-enoyl-[acyl-carrier protein]  (cytosol)
   Genes: CP102263_1_1334

75. 3-hydroxyacyl-[acyl-carrier-protein] dehydratase (n-C12:1), EC 4.2.1.59
   (R)-3-hydroxy-cis-dodec-5-enoyl-[acyl-carrier protein] -> H2O + trans-3-cis-5-dodecenoyl-[acyl-carrier protein]  (cytosol)
   Genes: CP102263_1_1678

76. enoyl-[acyl-carrier-protein] reductase (NADH) (n-C12:1), EC 1.3.1.9
   H+ + NADH + trans-3-cis-5-dodecenoyl-[acyl-carrier protein] <-> NAD + cis-dodec-5-enoyl-[acyl-carrier protein]  (cytosol)

77. 3-oxoacyl-[acyl-carrier-protein] synthase (n-C14:1), EC 2.3.1.179, 2.3.1.41
   H+ + Malonyl-acyl-carrierprotein- + cis-dodec-5-enoyl-[acyl-carrier protein] -> CO2 + ACP + 3-oxo-cis-myristol-7-eoyl-[acyl-carrier protein]  (cytosol)
   Genes: CP102263_1_1117

78. 3-oxoacyl-[acyl-carrier-protein] reductase (n-C14:1), EC 1.1.1.100
   H+ + NADPH + 3-oxo-cis-myristol-7-eoyl-[acyl-carrier protein] <-> NADP + (R)-3-hydroxy-cis-myristol-7-eoyl-[acyl-carrier protein]  (cytosol)
   Genes: CP102263_1_1334

79. 3-hydroxyacyl-[acyl-carrier-protein] dehydratase (n-C14:1), EC 4.2.1.59
   (R)-3-hydroxy-cis-myristol-7-eoyl-[acyl-carrier protein] -> H2O + trans-3-cis-7-myristoleoyl-[acyl-carrier protein]  (cytosol)
   Genes: CP102263_1_1678

80. enoyl-[acyl-carrier-protein] reductase (NADH) (n-C14:1), EC 1.3.1.9
   H+ + NADH + trans-3-cis-7-myristoleoyl-[acyl-carrier protein] <-> NAD + Tetradecenoyl-ACP  (cytosol)

81. 3-oxoacyl-[acyl-carrier-protein] synthase (n-C16:1), EC 2.3.1.179, 2.3.1.41
   H+ + Malonyl-acyl-carrierprotein- + Tetradecenoyl-ACP -> CO2 + ACP + 3-oxo-cis-palm-9-eoyl-[acyl-carrier protein]  (cytosol)
   Genes: CP102263_1_1117

82. 3-oxoacyl-[acyl-carrier-protein] reductase (n-C16:1), EC 1.1.1.100
   H+ + NADPH + 3-oxo-cis-palm-9-eoyl-[acyl-carrier protein] <-> NADP + (R)-3-hydroxy-cis-palm-9-eoyl-[acyl-carrier protein]  (cytosol)
   Genes: CP102263_1_1334

83. 3-hydroxyacyl-[acyl-carrier-protein] dehydratase (n-C16:1), EC 4.2.1.59
   (R)-3-hydroxy-cis-palm-9-eoyl-[acyl-carrier protein] -> H2O + trans-3-cis-9-palmitoleoyl-[acyl-carrier protein]  (cytosol)
   Genes: CP102263_1_1678

84. enoyl-[acyl-carrier-protein] reductase (NADH) (n-C16:1), EC 1.3.1.9
   H+ + NADH + trans-3-cis-9-palmitoleoyl-[acyl-carrier protein] <-> NAD + Hexadecenoyl-ACP  (cytosol)

85. 3-oxoacyl-[acyl-carrier-protein] synthase (n-C18:1), EC 2.3.1.179, 2.3.1.41
   H+ + Malonyl-acyl-carrierprotein- + Hexadecenoyl-ACP -> CO2 + ACP + 3-oxo-cis-vacc-11-enoyl-[acyl-carrier protein]  (cytosol)
   Genes: CP102263_1_1117

86. 3-oxoacyl-[acyl-carrier-protein] reductase (n-C18:1), EC 1.1.1.100
   H+ + NADPH + 3-oxo-cis-vacc-11-enoyl-[acyl-carrier protein] <-> NADP + (R)-3-hydroxy-cis-vacc-11-enoyl-[acyl-carrier protein]  (cytosol)
   Genes: CP102263_1_1334

87. 3-hydroxyacyl-[acyl-carrier-protein] dehydratase (n-C18:1), EC 4.2.1.59
   (R)-3-hydroxy-cis-vacc-11-enoyl-[acyl-carrier protein] -> H2O + trans-3-cis-11-vacceoyl-[acyl-carrier protein]  (cytosol)
   Genes: CP102263_1_1678

88. enoyl-[acyl-carrier-protein] reductase (NADH) (n-C18:1), EC 1.3.1.9
   H+ + NADH + trans-3-cis-11-vacceoyl-[acyl-carrier protein] <-> NAD + Octadecenoyl-ACP  (cytosol)

89. fatty-acid-CoA ligase (decanoate transport via vectoral Co-A coupling), EC 6.2.1.2, 6.2.1.3
   ATP [cytosol] + CoA [cytosol] + H+ [extracellular space] + Decanoate [extracellular space] -> 2 H+ [cytosol] + AMP [cytosol] + PPi [cytosol] + Decanoyl-CoA [cytosol]
   Genes: CP102263_1_461 or CP102263_1_597 or CP102263_1_758

90. fatty-acid-CoA ligase (dodecanoate transport via vectoral Co-A coupling), EC 6.2.1.2, 6.2.1.3
   ATP [cytosol] + CoA [cytosol] + H+ [extracellular space] + ddca [extracellular space] -> 2 H+ [cytosol] + AMP [cytosol] + PPi [cytosol] + Lauroyl-CoA [cytosol]
   Genes: CP102263_1_461 or CP102263_1_597 or CP102263_1_758

91. fatty-acid-CoA ligase (tetradecanoate transport via vectoral Co-A coupling), EC 6.2.1.2, 6.2.1.3
   ATP [cytosol] + CoA [cytosol] + H+ [extracellular space] + Myristic acid [extracellular space] -> 2 H+ [cytosol] + AMP [cytosol] + PPi [cytosol] + Myristoyl-CoA [cytosol]
   Genes: CP102263_1_461 or CP102263_1_597 or CP102263_1_758

92. fatty-acid-CoA ligase (tetradecenoate transport via vectoral Co-A coupling), EC 6.2.1.2, 6.2.1.3
   ATP [cytosol] + CoA [cytosol] + H+ [extracellular space] + tetradecenoate [extracellular space] -> H+ [cytosol] + AMP [cytosol] + PPi [cytosol] + Tetradecenoyl-CoA [cytosol]
   Genes: CP102263_1_461 or CP102263_1_597 or CP102263_1_758

93. fatty-acid-CoA ligase (hexadecanoate transport via vectoral Co-A coupling), EC 6.2.1.2, 6.2.1.3
   ATP [cytosol] + CoA [cytosol] + H+ [extracellular space] + Palmitate [extracellular space] -> 2 H+ [cytosol] + AMP [cytosol] + PPi [cytosol] + Palmitoyl-CoA [cytosol]
   Genes: CP102263_1_461 or CP102263_1_597 or CP102263_1_758

94. fatty-acid-CoA ligase (hexadecenoate transport via vectoral Co-A coupling), EC 6.2.1.2, 6.2.1.3
   ATP [cytosol] + CoA [cytosol] + H+ [extracellular space] + hexadecenoate [extracellular space] -> H+ [cytosol] + AMP [cytosol] + PPi [cytosol] + Hexadecenoyl-CoA [cytosol]
   Genes: CP102263_1_461 or CP102263_1_597 or CP102263_1_758

95. fatty-acid-CoA ligase (octadecanoate transport via vectoral Co-A coupling), EC 6.2.1.2, 6.2.1.3
   ATP [cytosol] + CoA [cytosol] + H+ [extracellular space] + ocdca [extracellular space] -> 2 H+ [cytosol] + AMP [cytosol] + PPi [cytosol] + strcoa [cytosol]
   Genes: CP102263_1_461 or CP102263_1_597 or CP102263_1_758

96. fatty-acid-CoA ligase (octadecenoate transport via vectoral Co-A coupling), EC 6.2.1.2, 6.2.1.3
   ATP [cytosol] + CoA [cytosol] + H+ [extracellular space] + octadecenoate [extracellular space] -> H+ [cytosol] + AMP [cytosol] + PPi [cytosol] + Octadecenoyl-CoA [cytosol]
   Genes: CP102263_1_461 or CP102263_1_597 or CP102263_1_758

97. fatty-acid-CoA ligase (hexanoate transport via vectoral Co-A coupling), EC 6.2.1.2, 6.2.1.3
   ATP [cytosol] + CoA [cytosol] + H+ [extracellular space] + Hexanoate [extracellular space] -> 2 H+ [cytosol] + AMP [cytosol] + PPi [cytosol] + Hexanoyl-CoA [cytosol]
   Genes: CP102263_1_461 or CP102263_1_597 or CP102263_1_758

98. fatty-acid-CoA ligase (octanoate transport via vectoral Co-A coupling), EC 6.2.1.2, 6.2.1.3
   ATP [cytosol] + CoA [cytosol] + H+ [extracellular space] + octanoate [extracellular space] -> 2 H+ [cytosol] + AMP [cytosol] + PPi [cytosol] + Octanoyl-CoA [cytosol]
   Genes: CP102263_1_461 or CP102263_1_597 or CP102263_1_758

99. fatty-acid--CoA ligase (octadecynoate), EC 6.2.1.2, 6.2.1.3
   ATP + CoA + octadecynoate -> AMP + PPi + Octadecynoyl-CoA  (cytosol)
   Genes: CP102263_1_461 or CP102263_1_597 or CP102263_1_758

100. fatty-acyl-ACP hydrolase, EC 3.1.2.14
   H2O + Octadecanoyl-ACP -> H+ + ACP + ocdca  (cytosol)

101. fatty-acid--CoA ligase (Iso-C16:1), EC 6.2.1.2, 6.2.1.3
   ATP + CoA + Fatty acid (Iso-C16:1) <-> H+ + AMP + PPi + Iso-C16:1 CoA  (cytosol)
   Genes: CP102263_1_461 or CP102263_1_597 or CP102263_1_758

102. fatty-acid--CoA ligase (anteiso-C17:1), EC 6.2.1.2, 6.2.1.3
   ATP + CoA + Fatty acid (Anteiso-C17:1) <-> H+ + AMP + PPi + Anteiso-C17:1 CoA  (cytosol)
   Genes: CP102263_1_461 or CP102263_1_597 or CP102263_1_758

103. fatty-acid--CoA ligase (Iso-C17:1), EC 6.2.1.2, 6.2.1.3
   ATP + CoA + Fatty acid (Iso-C17:1) <-> H+ + AMP + PPi + Iso-C17:1 CoA  (cytosol)
   Genes: CP102263_1_461 or CP102263_1_597 or CP102263_1_758

104. fatty-acid--CoA ligase (Iso-C14:0), EC 6.2.1.2, 6.2.1.3
   ATP + CoA + fa1 -> AMP + PPi + Iso-C14:0 CoA  (cytosol)
   Genes: CP102263_1_461 or CP102263_1_597 or CP102263_1_758

105. fatty-acid--CoA ligase (anteiso-C15:0), EC 6.2.1.2, 6.2.1.3
   ATP + CoA + fa4 -> AMP + PPi + Anteiso-C15:0 CoA  (cytosol)
   Genes: CP102263_1_461 or CP102263_1_597 or CP102263_1_758

106. fatty-acid--CoA ligase (Iso-C15:0), EC 6.2.1.2, 6.2.1.3
   ATP + CoA + fa3 -> AMP + PPi + Iso-C15:0 CoA  (cytosol)
   Genes: CP102263_1_461 or CP102263_1_597 or CP102263_1_758

107. fatty-acid--CoA ligase (Iso-C16:0), EC 6.2.1.2, 6.2.1.3
   ATP + CoA + fa6 -> AMP + PPi + Iso-C16:0 CoA  (cytosol)
   Genes: CP102263_1_461 or CP102263_1_597 or CP102263_1_758

108. fatty-acid--CoA ligase (Iso-C17:0), EC 6.2.1.2, 6.2.1.3
   ATP + CoA + fa11 -> AMP + PPi + Iso-C17:0 CoA  (cytosol)
   Genes: CP102263_1_461 or CP102263_1_597 or CP102263_1_758

109. acyl coa transferase (c18:1(c9)), EC 6.2.1.2, 6.2.1.3
   ATP + CoA + Oleate -> H+ + AMP + PPi + cis-octadec-9-enoyl-coa  (cytosol)
   Genes: CP102263_1_461 or CP102263_1_597 or CP102263_1_758

110. b-ketoacyl synthetase (Iso-C14:0), EC 2.3.1.179, 2.3.1.41
   12 H+ + 8 NADPH + 4 Malonyl-acyl-carrierprotein- + Iso-C6:0 ACP -> 4 CO2 + 4 H2O + 8 NADP + 4 ACP + Iso-C14:0 ACP  (cytosol)
   Genes: CP102263_1_1117

111. b-ketoacyl synthetase (Iso-C15:0), EC 2.3.1.179, 2.3.1.41
   12 H+ + 8 NADPH + 4 Malonyl-acyl-carrierprotein- + Iso-C7:0 ACP -> 4 CO2 + 4 H2O + 8 NADP + 4 ACP + iso-C15:0 ACP  (cytosol)
   Genes: CP102263_1_1117

112. b-ketoacyl synthetase (C15:0), EC 2.3.1.179, 2.3.1.41
   15 H+ + 10 NADPH + 5 Malonyl-acyl-carrierprotein- + Fatty Acid (n-C5:0 ACP) -> 5 CO2 + 5 H2O + 10 NADP + 5 ACP + pentadecanoyl-ACP (n-C15:0ACP)  (cytosol)
   Genes: CP102263_1_1117

113. b-ketoacyl synthetase (Iso-C16:0), EC 2.3.1.179, 2.3.1.41
   15 H+ + 10 NADPH + 5 Malonyl-acyl-carrierprotein- + Iso-C6:0 ACP -> 5 CO2 + 5 H2O + 10 NADP + 5 ACP + Iso-C16:0 ACP  (cytosol)
   Genes: CP102263_1_1117

114. b-ketoacyl synthetase (C17:0), EC 2.3.1.179, 2.3.1.41
   18 H+ + 12 NADPH + 6 Malonyl-acyl-carrierprotein- + Fatty Acid (n-C5:0 ACP) -> 6 CO2 + 6 H2O + 12 NADP + 6 ACP + heptadecanoyl-ACP (n-C17:0ACP)  (cytosol)
   Genes: CP102263_1_1117